Porphyrin and chlorophyll metabolism in Lactobacillus acetotolerans DSM 20749 = JCM 3825
Subsystem of Lactobacillus acetotolerans DSM 20749 = JCM 3825 (Tjmoutinho/Lactobacillus), a genome-scale metabolic model of Lactobacillus acetotolerans DSM 20749 = JCM 3825. It holds 15 reactions and 1 gene.
The model file names no subsystems; reactions are grouped by the subsystem or pathway that their identifiers have in BiGG, VMH, KEGG or MetaCyc, so a group may be only a fragment of its pathway.

1. L-Glutamate:tRNA(Glu) ligase (AMP-forming), EC 6.1.1.17, 6.1.1.24
   ATP + L-Glutamate + tRNA-Glu → PPi + AMP + H+ + L-Glutamyl-tRNA-Glu  (cytosol)
   Genes: 1423714_._4_._peg_._76

2. Fe(II):oxygen oxidoreductase, EC 1.16.3.1
   2 H2O + 4 fe3 → O2 + 4 H+ + 4 Fe2+  (cytosol)

3. S-Adenosyl-L-methionine:uroporphyrin-III C-methyltransferase, EC 4.99.1.4
   Sirohydrochlorin + Fe2+ → 2 H+ + Siroheme  (cytosol)

4. protoheme ferro-lyase (protoporphyrin-forming), EC 4.99.1.1
   Heme + 2 H+ → Protoporphyrin + Fe2+  (cytosol)

5. Protoporphyrinogen-IX:oxygen oxidoreductase, EC 1.3.3.4
   6 H2O + 2 Protoporphyrin → 3 O2 + 2 ProtoporphyrinogenIX  (cytosol)

6. Coproporphyrinogen:oxygen oxidoreductase(decarboxylating), EC 1.3.3.3
   2 H2O + 2 CO2 + ProtoporphyrinogenIX → O2 + 2 H+ + CoproporphyrinogenIII  (cytosol)

7. Uroporphyrinogen-III carboxy-lyase, EC 4.1.1.37
   4 CO2 + CoproporphyrinogenIII → 4 H+ + UroporphyrinogenIII  (cytosol)

8. S-Adenosyl-L-methionine:uroporphyrin-III C-methyltransferase, EC 2.1.1.107
   2 S-Adenosyl-L-methionine + UroporphyrinogenIII → 2 S-Adenosyl-homocysteine + H+ + Precorrin 2  (cytosol)

9. S-Adenosyl-L-methionine:uroporphyrin-III C-methyltransferase, EC 1.3.1.76
   NAD + Precorrin 2 → NADH + 2 H+ + Sirohydrochlorin  (cytosol)

10. Nicotinate-nucleotide:dimethylbenzimidazole phospho-D-ribosyltransferase, EC 2.4.2.21
   Nicotinate ribonucleotide + Dimethylbenzimidazole → H+ + Niacin + alpha-Ribazole 5'-phosphate  (cytosol)

11. alpha-ribazole 5-phosphate phosphatase, EC 3.1.3.73
   H2O + alpha-Ribazole 5'-phosphate → Phosphate + alpha-Ribazole  (cytosol)

12. Adenosylcobalamin 5'-phosphate synthase, EC 2.7.8.26
   alpha-Ribazole + Adenosylcobinamide-GDP → H+ + GMP + Calomide  (cytosol)

13. ATP:cobinamide Cobeta-adenosyltransferase, EC 2.5.1.17
   ATP + H+ + Cobinamide → Triphosphate + Adenosyl cobinamide  (cytosol)

14. rxn04413, EC 2.7.1.156
   GTP + Adenosyl cobinamide → GDP + H+ + Adenosyl cobinamide phosphate  (cytosol)

15. Adenosyl cobinamide phosphate guanyltransferase, EC 2.7.7.62
   GTP + Adenosyl cobinamide phosphate → PPi + H+ + Adenosylcobinamide-GDP  (cytosol)